Biosynthesis of secondary metabolites - Francisella sp. MA067296 (part 2 of 2)
KEGG pathway frm01110
Organism: Francisella sp. MA067296 (Prokaryotes > Bacteria > other Gammaproteobacteria > Francisella)
The steps and any description are KEGG's general ones. This genome's genes are matched to them by orthology.

Further reactions:
* trans,trans-Farnesyl diphosphate <=> all-trans-Octaprenyl diphosphate. trans,trans-Farnesyl diphosphate + 5 Isopentenyl diphosphate <=> all-trans-Octaprenyl diphosphate + 5 Diphosphate (R09248, EC 2.5.1.90). Catalysed by octaprenyl-diphosphate synthase: BBG19_0770.
* Acyl-carrier protein + Malonyl-CoA <=> Malonyl-[acyl-carrier protein]. Malonyl-CoA + Acyl-carrier protein <=> CoA + Malonyl-[acyl-carrier protein] (R01626, EC 2.3.1.39). Catalysed by [acyl-carrier-protein] S-malonyltransferase: BBG19_0454.
* Acetyl-CoA <=> Malonyl-CoA. ATP + Acetyl-CoA + HCO3- <=> ADP + Orthophosphate + Malonyl-CoA (R00742, EC 6.4.1.2). Catalysed by acetyl-CoA carboxylase, biotin carboxylase subunit: BBG19_1232; acetyl-CoA carboxylase carboxyl transferase subunit alpha: BBG19_0274; acetyl-CoA carboxylase carboxyl transferase subunit beta: BBG19_0249; acetyl-CoA carboxylase biotin carboxyl carrier protein: BBG19_1233.
* Acetate <=> Acetyl-CoA. ATP + Acetate + CoA <=> AMP + Diphosphate + Acetyl-CoA (R00235, EC 6.2.1.1). Catalysed by acetyl-CoA synthetase: BBG19_0981.
* Propanoyl-CoA + Acetyl-CoA <=> 2-Methylacetoacetyl-CoA. Propanoyl-CoA + Acetyl-CoA <=> CoA + 2-Methylacetoacetyl-CoA (R00927, EC 2.3.1.16). Catalysed by acetyl-CoA acyltransferase: BBG19_0340.
* Malonyl-CoA <=> Dodecanoyl-[acyl-carrier protein]. Malonyl-CoA + Acetyl-CoA <=> Dodecanoyl-[acyl-carrier protein] (R11671). Catalysed by 3-oxoacyl-[acyl-carrier protein] reductase: BBG19_0453; enoyl-[acyl-carrier protein] reductase I: BBG19_0591; [acyl-carrier-protein] S-malonyltransferase: BBG19_0454.
* L-Aspartate <=> Oxaloacetate. L-Aspartate + 2-Oxoglutarate <=> Oxaloacetate + L-Glutamate (R00355, EC 2.6.1.1). Catalysed by aspartate aminotransferase: BBG19_1091, BBG19_1382.
* Oxaloacetate <=> Phosphoenolpyruvate. ATP + Oxaloacetate <=> ADP + Phosphoenolpyruvate + CO2 (R00341, EC 4.1.1.49). Catalysed by phosphoenolpyruvate carboxykinase (ATP): BBG19_1256.
* Pyruvate <=> Phosphoenolpyruvate. ATP + Pyruvate <=> ADP + Phosphoenolpyruvate (R00200, EC 2.7.1.40). Catalysed by pyruvate kinase: BBG19_0462.
* Pyruvate <=> Acetyl-CoA. Pyruvate + CoA + NAD+ <=> Acetyl-CoA + CO2 + NADH + H+ (R00209, EC 1.2.1.104). Catalysed by pyruvate dehydrogenase E1 component: BBG19_0289; dihydrolipoyl dehydrogenase: BBG19_0291; pyruvate dehydrogenase E2 component (dihydrolipoyllysine-residue acetyltransferase): BBG19_0290.
* L-Tyrosine <=> 3-(4-Hydroxyphenyl)pyruvate. L-Tyrosine + 2-Oxoglutarate <=> 3-(4-Hydroxyphenyl)pyruvate + L-Glutamate (R00734, EC 2.6.1.1). Catalysed by aspartate aminotransferase: BBG19_1091, BBG19_1382.
* Dimethylallyl diphosphate <=> tRNA containing 6-isopentenyladenosine. Dimethylallyl diphosphate + tRNA adenine <=> Diphosphate + tRNA containing 6-isopentenyladenosine (R01122, EC 2.5.1.75). Catalysed by tRNA dimethylallyltransferase: BBG19_0716.
* Dimethylallyl diphosphate <=> 1-Hydroxy-2-methyl-2-butenyl 4-diphosphate. Dimethylallyl diphosphate + 2 Oxidized ferredoxin + H2O <=> 1-Hydroxy-2-methyl-2-butenyl 4-diphosphate + 2 Reduced ferredoxin + 2 H+ (R08210, EC 1.17.7.4). Catalysed by 4-hydroxy-3-methylbut-2-en-1-yl diphosphate reductase: BBG19_1430.
* 6-Amino-6-deoxyfutalosine <=> Dehypoxanthine futalosine. 6-Amino-6-deoxyfutalosine + H2O <=> Dehypoxanthine futalosine + Adenine (R10668, EC 3.2.2.30). Catalysed by adenosylhomocysteine/aminodeoxyfutalosine nucleosidase: BBG19_1305.
* Menaquinone <=> Menaquinol. Menaquinone + H+ + NADH <=> Menaquinol + NAD+ (R02964, EC 1.6.5.2). Catalysed by NAD(P)H dehydrogenase (quinone): BBG19_0161.
* Phylloquinol <=> Phylloquinone. Phylloquinone + NADH + H+ <=> Phylloquinol + NAD+ (R03816, EC 1.6.5.2). Catalysed by NAD(P)H dehydrogenase (quinone): BBG19_0161.
* L-Histidine <=> Histamine. L-Histidine <=> Histamine + CO2 (R01167, EC 4.1.1.22). Catalysed by histidine decarboxylase: BBG19_1035.
* 2-Oxoglutarate <=> Succinyl-CoA. 2-Oxoglutarate + CoA + NAD+ <=> Succinyl-CoA + CO2 + NADH + H+ (R08549, EC 1.2.1.105). Catalysed by 2-oxoglutarate dehydrogenase E1 component: BBG19_1596; dihydrolipoyl dehydrogenase: BBG19_0291; 2-oxoglutarate dehydrogenase E2 component (dihydrolipoamide succinyltransferase): BBG19_1595.
* Uroporphyrinogen I <=> Coproporphyrinogen I. Uroporphyrinogen I <=> Coproporphyrinogen I + 4 CO2 (R04972, EC 4.1.1.37). Catalysed by uroporphyrinogen decarboxylase: BBG19_1624.
* Heme <=> Heme O. Heme + H2O + trans,trans-Farnesyl diphosphate <=> Heme O + Diphosphate (R07411, EC 2.5.1.141). Catalysed by heme o synthase: BBG19_0181.
* 3-Phospho-D-glycerate <=> 3-Phospho-D-glyceroyl phosphate. ATP + 3-Phospho-D-glycerate <=> ADP + 3-Phospho-D-glyceroyl phosphate (R01512, EC 2.7.2.3). Catalysed by phosphoglycerate kinase: BBG19_0461.
* 3-Phospho-D-glycerate <=> 3-Phosphonooxypyruvate. 3-Phospho-D-glycerate + NAD+ <=> 3-Phosphonooxypyruvate + NADH + H+ (R01513, EC 1.1.1.95). Catalysed by D-3-phosphoglycerate dehydrogenase / 2-oxoglutarate reductase: BBG19_0566.
* L-Serine <=> Pyruvate. L-Serine <=> Pyruvate + Ammonia (R00220, EC 4.3.1.17). Catalysed by L-serine dehydratase: BBG19_1141.
* L-Serine <=> O-Phospho-L-serine. O-Phospho-L-serine + H2O <=> L-Serine + Orthophosphate (R00582, EC 3.1.3.3). Catalysed by phosphoserine phosphatase: BBG19_1149.
* O-Phospho-L-serine <=> 3-Phosphonooxypyruvate. O-Phospho-L-serine + 2-Oxoglutarate <=> 3-Phosphonooxypyruvate + L-Glutamate (R04173, EC 2.6.1.52). Catalysed by phosphoserine aminotransferase: BBG19_0755.
* 2-(2'-Methylthio)ethylmalic acid <=> 3-(2'-Methylthio)ethylmalic acid (R08620, EC 4.2.1.170). Catalysed by 3-isopropylmalate/(R)-2-methylmalate dehydratase large subunit: BBG19_0027.
* 2-Oxo-5-methylthiopentanoic acid <=> Homomethionine. 2-Oxo-5-methylthiopentanoic acid + L-Amino acid <=> Homomethionine + 2-Oxo acid (R08622, EC 2.6.1.-). Catalysed by branched-chain amino acid aminotransferase: BBG19_0029.
* 2-Phospho-D-glycerate <=> Phosphoenolpyruvate. 2-Phospho-D-glycerate <=> Phosphoenolpyruvate + H2O (R00658, EC 4.2.1.11). Catalysed by enolase 1/2/3: BBG19_0532.
* 2-Phospho-D-glycerate <=> 3-Phospho-D-glycerate (R01518, EC 5.4.2.12). Catalysed by 2,3-bisphosphoglycerate-independent phosphoglycerate mutase: BBG19_1181.
* Ammonia <=> L-Glutamine. L-Glutamine + H2O <=> L-Glutamate + Ammonia (R00256, EC 3.5.1.2, 6.3.5.5). Catalysed by glutaminase: BBG19_0147; carbamoyl-phosphate synthase large subunit: BBG19_0011; carbamoyl-phosphate synthase small subunit: BBG19_0012.
* L-Proline <=> (S)-1-Pyrroline-5-carboxylate. L-Proline + NAD+ <=> (S)-1-Pyrroline-5-carboxylate + NADH + H+ (R01248, EC 1.5.1.2). Catalysed by pyrroline-5-carboxylate reductase: BBG19_0318.
* L-Proline <=> (S)-1-Pyrroline-5-carboxylate. L-Proline + NADP+ <=> (S)-1-Pyrroline-5-carboxylate + NADPH + H+ (R01251, EC 1.5.1.2). Catalysed by pyrroline-5-carboxylate reductase: BBG19_0318.
* L-Proline <=> (S)-1-Pyrroline-5-carboxylate. L-Proline + Quinone <=> (S)-1-Pyrroline-5-carboxylate + Hydroquinone (R01253, EC 1.5.5.2). Catalysed by RHH-type transcriptional regulator, proline utilization regulon repressor / proline dehydrogenase / delta 1-pyrroline-5-carboxylate dehydrogenase: BBG19_1077.
* ATP + Glycerol <=> ADP + sn-Glycerol 3-phosphate (R00847, EC 2.7.1.30). Catalysed by glycerol kinase: BBG19_1555.
* CDP-diacylglycerol <=> Phosphatidylserine. CDP-diacylglycerol + L-Serine <=> CMP + Phosphatidylserine (R01800, EC 2.7.8.8). Catalysed by CDP-diacylglycerol---serine O-phosphatidyltransferase: BBG19_1428.
* Phosphatidylserine <=> Phosphatidylethanolamine. Phosphatidylserine <=> Phosphatidylethanolamine + CO2 (R02055, EC 4.1.1.65). Catalysed by phosphatidylserine decarboxylase: BBG19_1317.
* Phosphatidate <=> CDP-diacylglycerol. CTP + Phosphatidate <=> Diphosphate + CDP-diacylglycerol (R01799, EC 2.7.7.41). Catalysed by phosphatidate cytidylyltransferase: BBG19_0212.
* CDP-diacylglycerol <=> Phosphatidylcholine. CDP-diacylglycerol + Choline <=> CMP + Phosphatidylcholine (R05794, EC 2.7.8.24). Catalysed by phosphatidylcholine synthase: BBG19_0314.
* Phosphatidate <=> 1-Acyl-sn-glycerol 3-phosphate. Phosphatidate + CoA <=> 1-Acyl-sn-glycerol 3-phosphate + Acyl-CoA (R02241, EC 2.3.1.51). Catalysed by 1-acyl-sn-glycerol-3-phosphate acyltransferase: BBG19_1735, BBG19_1736.
* ADP <=> ATP. ATP + NDP <=> ADP + Nucleoside triphosphate (R00331, EC 2.7.4.6). Catalysed by nucleoside-diphosphate kinase: BBG19_0248.
* L-Ornithine <=> L-Proline. L-Ornithine <=> L-Proline + Ammonia (R00671, EC 4.3.1.12). Catalysed by ornithine cyclodeaminase: BBG19_0336.
* sn-Glycerol 3-phosphate <=> Glycerone phosphate. sn-Glycerol 3-phosphate + NAD+ <=> Glycerone phosphate + NADH + H+ (R00842, EC 1.1.1.94). Catalysed by glycerol-3-phosphate dehydrogenase (NAD(P)+): BBG19_1396.
* sn-Glycerol 3-phosphate <=> Glycerone phosphate. sn-Glycerol 3-phosphate + NADP+ <=> Glycerone phosphate + NADPH + H+ (R00844, EC 1.1.1.94). Catalysed by glycerol-3-phosphate dehydrogenase (NAD(P)+): BBG19_1396.
* sn-Glycerol 3-phosphate <=> Glycerone phosphate. sn-Glycerol 3-phosphate + FAD <=> Glycerone phosphate + FADH2 (R00848, EC 1.1.5.3). Catalysed by glycerol-3-phosphate dehydrogenase: BBG19_1554.
* sn-Glycerol 3-phosphate <=> 1-Acyl-sn-glycerol 3-phosphate. Acyl phosphate + sn-Glycerol 3-phosphate <=> 1-Acyl-sn-glycerol 3-phosphate + Orthophosphate (R12241, EC 2.3.1.275). Catalysed by acyl phosphate:glycerol-3-phosphate acyltransferase: BBG19_1124.
* D-Ribulose 5-phosphate <=> D-Xylulose 5-phosphate (R01529, EC 5.1.3.1). Catalysed by ribulose-phosphate 3-epimerase: BBG19_0593.
* 2-Polyprenyl-6-methoxyphenol <=> 2-Polyprenyl-6-methoxy-1,4-benzoquinone. 2-Polyprenyl-6-methoxyphenol + Oxygen <=> 2-Polyprenyl-6-methoxy-1,4-benzoquinone + H2O (R08773, EC 1.14.13.-). Catalysed by 2-octaprenyl-6-methoxyphenol hydroxylase: BBG19_0578.
* 2-Polyprenyl-6-methoxy-1,4-benzoquinone <=> 2-Polyprenyl-3-methyl-6-methoxy-1,4-benzoquinone. 2-Polyprenyl-6-methoxy-1,4-benzoquinone + S-Adenosyl-L-methionine <=> 2-Polyprenyl-3-methyl-6-methoxy-1,4-benzoquinone + S-Adenosyl-L-homocysteine (R08774). Catalysed by demethylmenaquinone methyltransferase / 2-methoxy-6-polyprenyl-1,4-benzoquinol methylase: BBG19_1338.
* 2-Polyprenyl-3-methyl-6-methoxy-1,4-benzoquinone <=> 2-Polyprenyl-3-methyl-5-hydroxy-6-methoxy-1,4-benzoquinone. 2-Polyprenyl-3-methyl-6-methoxy-1,4-benzoquinone + Reduced acceptor + Oxygen <=> 2-Polyprenyl-3-methyl-5-hydroxy-6-methoxy-1,4-benzoquinone + Acceptor + H2O (R08775, EC 1.14.13.-). Catalysed by 3-demethoxyubiquinol 3-hydroxylase: BBG19_0734.
* D-Fructose 1,6-bisphosphate <=> Glycerone phosphate + D-Glyceraldehyde 3-phosphate (R01068, EC 4.1.2.13). Catalysed by fructose-bisphosphate aldolase, class II: BBG19_0463.
* D-Glyceraldehyde 3-phosphate <=> Glycerone phosphate (R01015, EC 5.3.1.1). Catalysed by triosephosphate isomerase (TIM): BBG19_1592.
* D-Glyceraldehyde 3-phosphate <=> 3-Phospho-D-glyceroyl phosphate. D-Glyceraldehyde 3-phosphate + Orthophosphate + NAD+ <=> 3-Phospho-D-glyceroyl phosphate + NADH + H+ (R01061, EC 1.2.1.12). Catalysed by glyceraldehyde 3-phosphate dehydrogenase (phosphorylating): BBG19_0460.
* D-Glyceraldehyde 3-phosphate + D-Fructose 6-phosphate <=> D-Erythrose 4-phosphate + D-Xylulose 5-phosphate. D-Fructose 6-phosphate + D-Glyceraldehyde 3-phosphate <=> D-Erythrose 4-phosphate + D-Xylulose 5-phosphate (R01067, EC 2.2.1.1). Catalysed by transketolase: BBG19_0459.
* D-Glyceraldehyde 3-phosphate + Sedoheptulose 7-phosphate <=> D-Xylulose 5-phosphate + D-Ribose 5-phosphate. Sedoheptulose 7-phosphate + D-Glyceraldehyde 3-phosphate <=> D-Ribose 5-phosphate + D-Xylulose 5-phosphate (R01641, EC 2.2.1.1). Catalysed by transketolase: BBG19_0459.
* D-Ribose 5-phosphate <=> 5-Phospho-alpha-D-ribose 1-diphosphate. ATP + D-Ribose 5-phosphate <=> AMP + 5-Phospho-alpha-D-ribose 1-diphosphate (R01049, EC 2.7.6.1). Catalysed by ribose-phosphate pyrophosphokinase: BBG19_1024.
* D-Ribose 5-phosphate <=> D-Ribulose 5-phosphate (R01056, EC 5.3.1.6). Catalysed by ribose 5-phosphate isomerase A: BBG19_0636.
* D-Glyceraldehyde 3-phosphate + Sedoheptulose 7-phosphate <=> D-Erythrose 4-phosphate + D-Fructose 6-phosphate. Sedoheptulose 7-phosphate + D-Glyceraldehyde 3-phosphate <=> D-Erythrose 4-phosphate + D-Fructose 6-phosphate (R08575, EC 2.2.1.2). Catalysed by transaldolase: BBG19_0900.
* D-Fructose 6-phosphate <=> D-Fructose 1,6-bisphosphate. D-Fructose 1,6-bisphosphate + H2O <=> D-Fructose 6-phosphate + Orthophosphate (R00762, EC 3.1.3.11). Catalysed by fructose-1,6-bisphosphatase II: BBG19_1475.
* 2-Oxoadipate <=> Glutaryl-CoA. 2-Oxoadipate + CoA + NAD+ <=> Glutaryl-CoA + CO2 + NADH + H+ (R01933, EC 1.2.1.-). Catalysed by dihydrolipoyl dehydrogenase: BBG19_0291; 2-oxoglutarate dehydrogenase E2 component (dihydrolipoamide succinyltransferase): BBG19_1595.
* Indole <=> L-Tryptophan. L-Serine + Indole <=> L-Tryptophan + H2O (R00674, EC 4.2.1.20). Catalysed by tryptophan synthase alpha chain: BBG19_1680; tryptophan synthase beta chain: BBG19_1679.
* Prephenate <=> 3-(4-Hydroxyphenyl)pyruvate. Prephenate + NAD+ <=> 3-(4-Hydroxyphenyl)pyruvate + CO2 + NADH + H+ (R01728, EC 1.3.1.12). Catalysed by chorismate mutase / prephenate dehydrogenase: BBG19_0020.
* Isocitrate <=> Oxalosuccinate. Isocitrate + NADP+ <=> Oxalosuccinate + NADPH + H+ (R01899, EC 1.1.1.42). Catalysed by isocitrate dehydrogenase: BBG19_0345.
* Oxalosuccinate <=> 2-Oxoglutarate. Oxalosuccinate <=> 2-Oxoglutarate + CO2 (R00268, EC 1.1.1.42). Catalysed by isocitrate dehydrogenase: BBG19_0345.
* (S)-Malate <=> Fumarate. (S)-Malate <=> Fumarate + H2O (R01082, EC 4.2.1.2). Catalysed by fumarate hydratase, class I: BBG19_1440; fumarate hydratase, class II: BBG19_0204.
* D-Glucose 1-phosphate <=> alpha-D-Glucose 6-phosphate (R00959, EC 5.4.2.2). Catalysed by phosphoglucomutase: BBG19_1282.
* alpha-D-Glucose 6-phosphate <=> beta-D-Glucose 6-phosphate (R02739, EC 5.3.1.9). Catalysed by glucose-6-phosphate isomerase: BBG19_1168.
* alpha-D-Glucose 6-phosphate <=> beta-D-Fructose 6-phosphate (R02740, EC 5.3.1.9). Catalysed by glucose-6-phosphate isomerase: BBG19_1168.
* alpha-D-Glucose 6-phosphate <=> D-Fructose 6-phosphate (R13199, EC 5.3.1.9). Catalysed by glucose-6-phosphate isomerase: BBG19_1168.
* D-Glucose 1-phosphate <=> D-Glucose 6-phosphate (R08639, EC 5.4.2.2). Catalysed by phosphoglucomutase: BBG19_1282.
* D-Glucose 6-phosphate <=> D-Glucose. ATP + D-Glucose <=> ADP + D-Glucose 6-phosphate (R00299, EC 2.7.1.2). Catalysed by glucokinase: BBG19_1337; glucokinase: BBG19_0526, BBG19_0527.
* D-Glucose 6-phosphate <=> D-Fructose 6-phosphate (R00771, EC 5.3.1.9). Catalysed by glucose-6-phosphate isomerase: BBG19_1168.
* 1D-myo-Inositol 3-phosphate <=> myo-Inositol. 1D-myo-Inositol 3-phosphate + H2O <=> myo-Inositol + Orthophosphate (R01187, EC 3.1.3.25). Catalysed by myo-inositol-1(or 4)-monophosphatase: BBG19_0446.
* Starch <=> D-Glucose 1-phosphate. Starch + Orthophosphate <=> Amylose + D-Glucose 1-phosphate (R02111, EC 2.4.1.1). Catalysed by glycogen phosphorylase: BBG19_1279; 4-alpha-glucanotransferase: BBG19_1278; pullulanase: BBG19_1284.
* alpha,alpha-Trehalose <=> D-Glucose. alpha,alpha-Trehalose + H2O <=> 2 D-Glucose (R00010, EC 3.2.1.28). Catalysed by alpha,alpha-trehalase: BBG19_0464.
* Succinate <=> Succinyl-CoA. ATP + Succinate + CoA <=> ADP + Orthophosphate + Succinyl-CoA (R00405, EC 6.2.1.5). Catalysed by succinyl-CoA synthetase alpha subunit: BBG19_1208; succinyl-CoA synthetase beta subunit: BBG19_1209.
* Succinate <=> Fumarate. Quinone + Succinate <=> Hydroquinone + Fumarate (R02164, EC 1.3.5.1). Catalysed by succinate dehydrogenase flavoprotein subunit: BBG19_1598; succinate dehydrogenase iron-sulfur subunit: BBG19_1597; succinate dehydrogenase cytochrome b subunit: BBG19_1600; succinate dehydrogenase membrane anchor subunit: BBG19_1599.
* Penicillin <=> Penicilloic acid. Penicillin + H2O <=> Penicilloic acid (R06363, EC 3.5.2.6). Catalysed by beta-lactamase class A: BBG19_1018.
* Fe-coproporphyrin III <=> Coproporphyrin III. Fe-coproporphyrin III + 2 H+ <=> Coproporphyrin III + Fe2+ (R11329, EC 4.99.1.9). Catalysed by protoporphyrin/coproporphyrin ferrochelatase: BBG19_1060.
* Aminofructose 6-phosphate <=> Iminoerythrose 4-phosphate. Aminofructose 6-phosphate + D-Ribose 5-phosphate <=> Iminoerythrose 4-phosphate + Sedoheptulose 7-phosphate (R06590, EC 2.2.1.1). Catalysed by transketolase: BBG19_0459.
* AMP <=> ADP. ATP + AMP <=> 2 ADP (R00127, EC 2.7.4.3). Catalysed by adenylate kinase: BBG19_1087.
* IMP <=> 1-(5'-Phosphoribosyl)-5-formamido-4-imidazolecarboxamide. IMP + H2O <=> 1-(5'-Phosphoribosyl)-5-formamido-4-imidazolecarboxamide (R01127, EC 3.5.4.10). Catalysed by phosphoribosylaminoimidazolecarboxamide formyltransferase / IMP cyclohydrolase: BBG19_0152.
* IMP <=> Xanthosine 5'-phosphate. IMP + NAD+ + H2O <=> Xanthosine 5'-phosphate + NADH + H+ (R01130, EC 1.1.1.205). Catalysed by IMP dehydrogenase: BBG19_1170.
* Xanthosine 5'-phosphate <=> Xanthine. Xanthosine 5'-phosphate + Diphosphate <=> Xanthine + 5-Phospho-alpha-D-ribose 1-diphosphate (R02142, EC 2.4.2.8). Catalysed by hypoxanthine phosphoribosyltransferase: BBG19_0154.
* Xanthosine <=> Xanthine. Xanthosine + Orthophosphate <=> Xanthine + alpha-D-Ribose 1-phosphate (R02297, EC 2.4.2.1). Catalysed by purine-nucleoside phosphorylase: BBG19_1162.
* L-Asparagine <=> L-Aspartate. L-Asparagine + H2O <=> L-Aspartate + Ammonia (R00485, EC 3.5.1.1). Catalysed by L-asparaginase: BBG19_1107, BBG19_1240; L-asparaginase / beta-aspartyl-peptidase: BBG19_0619.
* Sulfate <=> Adenylyl sulfate. ATP + Sulfate <=> Diphosphate + Adenylyl sulfate (R00529, EC 2.7.7.4). Catalysed by sulfate adenylyltransferase subunit 1: BBG19_0960; sulfate adenylyltransferase subunit 2: BBG19_0962.
* L-Asparagine <=> L-Aspartate. ATP + L-Aspartate + L-Glutamine + H2O <=> AMP + Diphosphate + L-Asparagine + L-Glutamate (R00578, EC 6.3.5.4). Catalysed by asparagine synthase (glutamine-hydrolysing): BBG19_0361, BBG19_0969.
* Ethanol <=> Acetaldehyde. Ethanol + NAD+ <=> Acetaldehyde + NADH + H+ (R00754, EC 1.1.1.1). Catalysed by S-(hydroxymethyl)glutathione dehydrogenase / alcohol dehydrogenase: BBG19_1383; alcohol dehydrogenase, propanol-preferring: BBG19_0914.
* 5-Phosphoribosylamine <=> 5-Phospho-alpha-D-ribose 1-diphosphate. 5-Phosphoribosylamine + Diphosphate + L-Glutamate <=> L-Glutamine + 5-Phospho-alpha-D-ribose 1-diphosphate + H2O (R01072, EC 2.4.2.14). Catalysed by amidophosphoribosyltransferase: BBG19_1653.
* L-Leucine <=> 4-Methyl-2-oxopentanoate. L-Leucine + 2-Oxoglutarate <=> 4-Methyl-2-oxopentanoate + L-Glutamate (R01090, EC 2.6.1.42). Catalysed by branched-chain amino acid aminotransferase: BBG19_0029.
* alpha-D-Glucose <=> beta-D-Glucose (R01602, EC 5.1.3.3). Catalysed by aldose 1-epimerase: BBG19_1071.
* beta-D-Glucose <=> beta-D-Glucose 6-phosphate. ATP + beta-D-Glucose <=> ADP + beta-D-Glucose 6-phosphate (R01600, EC 2.7.1.2). Catalysed by glucokinase: BBG19_1337; glucokinase: BBG19_0526, BBG19_0527.
* alpha-D-Glucose <=> alpha-D-Glucose 6-phosphate. ATP + alpha-D-Glucose <=> ADP + alpha-D-Glucose 6-phosphate (R01786, EC 2.7.1.2). Catalysed by glucokinase: BBG19_1337; glucokinase: BBG19_0526, BBG19_0527.
* 5-Phosphoribosylamine <=> 5'-Phosphoribosylglycinamide. ATP + 5-Phosphoribosylamine + Glycine <=> ADP + Orthophosphate + 5'-Phosphoribosylglycinamide (R04144, EC 6.3.4.13). Catalysed by fusion protein PurCD: BBG19_1374.
* 5'-Phosphoribosylglycinamide <=> 5'-Phosphoribosyl-N-formylglycinamide. 10-Formyltetrahydrofolate + 5'-Phosphoribosylglycinamide <=> Tetrahydrofolate + 5'-Phosphoribosyl-N-formylglycinamide (R04325, EC 2.1.2.2). Catalysed by phosphoribosylglycinamide formyltransferase 1: BBG19_1373.
* 5'-Phosphoribosyl-N-formylglycinamide <=> 2-(Formamido)-N1-(5'-phosphoribosyl)acetamidine. ATP + 5'-Phosphoribosyl-N-formylglycinamide + L-Glutamine + H2O <=> ADP + Orthophosphate + 2-(Formamido)-N1-(5'-phosphoribosyl)acetamidine + L-Glutamate (R04463, EC 6.3.5.3). Catalysed by phosphoribosylformylglycinamidine synthase: BBG19_1652.
* 2-(Formamido)-N1-(5'-phosphoribosyl)acetamidine <=> Aminoimidazole ribotide. ATP + 2-(Formamido)-N1-(5'-phosphoribosyl)acetamidine <=> ADP + Orthophosphate + Aminoimidazole ribotide (R04208, EC 6.3.3.1). Catalysed by phosphoribosylformylglycinamidine cyclo-ligase: BBG19_1375.
* Aminoimidazole ribotide <=> 5-Carboxyamino-1-(5-phospho-D-ribosyl)imidazole. ATP + Aminoimidazole ribotide + HCO3- <=> ADP + Orthophosphate + 5-Carboxyamino-1-(5-phospho-D-ribosyl)imidazole (R07404, EC 6.3.4.18). Catalysed by 5-(carboxyamino)imidazole ribonucleotide synthase: BBG19_1371.
* 5-Carboxyamino-1-(5-phospho-D-ribosyl)imidazole <=> 1-(5-Phospho-D-ribosyl)-5-amino-4-imidazolecarboxylate (R07405, EC 5.4.99.18). Catalysed by 5-(carboxyamino)imidazole ribonucleotide mutase: BBG19_1372.
* 1-(5-Phospho-D-ribosyl)-5-amino-4-imidazolecarboxylate <=> 1-(5'-Phosphoribosyl)-5-amino-4-(N-succinocarboxamide)-imidazole. ATP + 1-(5-Phospho-D-ribosyl)-5-amino-4-imidazolecarboxylate + L-Aspartate <=> ADP + Orthophosphate + 1-(5'-Phosphoribosyl)-5-amino-4-(N-succinocarboxamide)-imidazole (R04591, EC 6.3.2.6). Catalysed by fusion protein PurCD: BBG19_1374.
* 1-(5'-Phosphoribosyl)-5-amino-4-(N-succinocarboxamide)-imidazole <=> 1-(5'-Phosphoribosyl)-5-amino-4-imidazolecarboxamide. 1-(5'-Phosphoribosyl)-5-amino-4-(N-succinocarboxamide)-imidazole <=> Fumarate + 1-(5'-Phosphoribosyl)-5-amino-4-imidazolecarboxamide (R04559, EC 4.3.2.2). Catalysed by adenylosuccinate lyase: BBG19_1650.
* 1-(5'-Phosphoribosyl)-5-amino-4-imidazolecarboxamide <=> 1-(5'-Phosphoribosyl)-5-formamido-4-imidazolecarboxamide. 10-Formyltetrahydrofolate + 1-(5'-Phosphoribosyl)-5-amino-4-imidazolecarboxamide <=> Tetrahydrofolate + 1-(5'-Phosphoribosyl)-5-formamido-4-imidazolecarboxamide (R04560, EC 2.1.2.3). Catalysed by phosphoribosylaminoimidazolecarboxamide formyltransferase / IMP cyclohydrolase: BBG19_0152.
* 5'-Phosphoribosylglycinamide <=> 5'-Phosphoribosyl-N-formylglycinamide. Formate + ATP + 5'-Phosphoribosylglycinamide <=> ADP + Orthophosphate + 5'-Phosphoribosyl-N-formylglycinamide (R06974, EC 6.3.1.21). Catalysed by phosphoribosylglycinamide formyltransferase 2: BBG19_1685.
* 2-Octaprenyl-6-methoxy-1,4-benzoquinone <=> 2-Octaprenyl-3-methyl-6-methoxy-1,4-benzoquinone. 2-Octaprenyl-6-methoxy-1,4-benzoquinone + S-Adenosyl-L-methionine <=> 2-Octaprenyl-3-methyl-6-methoxy-1,4-benzoquinone + S-Adenosyl-L-homocysteine (R04990). Catalysed by demethylmenaquinone methyltransferase / 2-methoxy-6-polyprenyl-1,4-benzoquinol methylase: BBG19_1338.
* 2-Octaprenyl-3-methyl-5-hydroxy-6-methoxy-1,4-benzoquinone <=> Ubiquinone-8. 2-Octaprenyl-3-methyl-5-hydroxy-6-methoxy-1,4-benzoquinone + S-Adenosyl-L-methionine <=> Ubiquinone-8 + S-Adenosyl-L-homocysteine (R05614, EC 2.1.1.64). Catalysed by 2-polyprenyl-6-hydroxyphenyl methylase / 3-demethylubiquinone-9 3-methyltransferase: BBG19_1457.
* UDP-glucose <=> D-Glucose 1-phosphate. UTP + D-Glucose 1-phosphate <=> Diphosphate + UDP-glucose (R00289, EC 2.7.7.9). Catalysed by UTP--glucose-1-phosphate uridylyltransferase: BBG19_0982.
* D-Fructose <=> D-Fructose 6-phosphate. ATP + D-Fructose <=> ADP + D-Fructose 6-phosphate (R00760, EC 2.7.1.4). Catalysed by fructokinase: BBG19_1183.
* Enzyme N6-(dihydrolipoyl)lysine + NAD+ <=> Enzyme N6-(lipoyl)lysine + NADH + H+ (R07618, EC 1.8.1.4). Catalysed by dihydrolipoyl dehydrogenase: BBG19_0291.

Other genes on the map:
* BBG19_0030: Pyruvate,phosphate dikinase [K01006; EC 2.7.9.1]
* BBG19_0456: Phosphate:acyl-ACP acyltransferase PlsX [K03621; EC 2.3.1.274]

Modules complete in this genome:
* Shikimate pathway, phosphoenolpyruvate + erythrose-4P => chorismate (M00022)
* Tryptophan biosynthesis, chorismate => tryptophan (M00023)
* Threonine biosynthesis, aspartate => homoserine => threonine (M00018)
* Leucine biosynthesis, 2-oxoisovalerate => 2-oxoisocaproate (M00432)

Related pathways:
* Glycolysis / Gluconeogenesis; Citrate cycle (TCA cycle); Pentose phosphate pathway; Ubiquinone and other terpenoid-quinone biosynthesis; Arginine biosynthesis; Purine metabolism; Alanine, aspartate and glutamate metabolism; Glycine, serine and threonine metabolism; Monobactam biosynthesis; Cysteine and methionine metabolism; Valine, leucine and isoleucine degradation; Valine, leucine and isoleucine biosynthesis; Lysine biosynthesis; Phenylalanine, tyrosine and tryptophan biosynthesis; Novobiocin biosynthesis; Cyanoamino acid metabolism; Starch and sucrose metabolism; Streptomycin biosynthesis; Polyketide sugar unit biosynthesis; Acarbose and validamycin biosynthesis; Glycerophospholipid metabolism; alpha-Linolenic acid metabolism; Glyoxylate and dicarboxylate metabolism; Butanoate metabolism; Riboflavin metabolism; Pantothenate and CoA biosynthesis; Porphyrin metabolism; Terpenoid backbone biosynthesis; Biosynthesis of various plant secondary metabolites
